Burkholderia_xenovorans_LB400_SEED_model (yw595/SEED): Arginine and Ornithine Degradation
Organism: Paraburkholderia xenovorans LB400
7 reactions and 10 genes.

1. L-1-Pyrroline-5-carboxylate:NAD+ oxidoreductase (rxn00503), EC 1.5.1.12
   2 H2O + NAD + 1-Pyrroline-5-carboxylate <=> NADH + L-Glutamate + H+  (cytosol)
   Genes: peg.8066

2. N2-succinyl-L-ornithine:2-oxoglutarate 5-aminotransferase (rxn02944), EC 2.6.1.81
   2-Oxoglutarate + N2-Succinyl-L-ornithine <=> L-Glutamate + N-Succinyl-L-glutamate 5-semialdehyde  (cytosol)
   Genes: peg.7689

3. N-succinyl-L-glutamate amidohydrolase (rxn00291), EC 3.5.1.96
   H2O + N-Succinyl-L-glutamate <=> L-Glutamate + Succinate  (cytosol)
   Genes: peg.7684

4. N-succinyl-L-glutamate 5-semialdehyde:NAD+ oxidoreductase (rxn03422), EC 1.2.1.71
   H2O + NAD + N-Succinyl-L-glutamate 5-semialdehyde <=> NADH + 2 H+ + N-Succinyl-L-glutamate  (cytosol)
   Genes: peg.7686

5. L-Arginine iminohydrolase (rxn00395), EC 3.5.3.6
   H2O + L-Arginine => NH3 + Citrulline  (cytosol)
   Genes: (peg.6212) or (peg.8290)

6. N2-succinyl-L-arginine iminohydrolase (decarboxylating) (rxn02927), EC 3.5.3.23
   2 H2O + 2 H+ + N2-Succinyl-L-arginine => CO2 + 2 NH3 + N2-Succinyl-L-ornithine  (cytosol)
   Genes: peg.7685

7. L-Ornithine ammonia-lyase(cyclizing) (rxn00471), EC 4.3.1.12
   Ornithine => NH3 + H+ + L-Proline  (cytosol)
   Genes: (peg.3826) or (peg.4539) or (peg.5329)